Fatty acid oxidation in Homo sapiens (part 3 of 3)
Subsystem of blankName (saracardoso/Metabolic_Models), a genome-scale metabolic model of Homo sapiens. It holds 455 reactions and 65 genes.

303. RE3121R, EC 6.2.1.24
   H+ + NADPH + 3-oxo-docosa-7,10,13,16,19-all-cis-pentaenoyl-CoA ⇌ NADP+ + 3(S)-hydroxy-docosa-7,10,13,16,19-all-cis-pentaenoyl-CoA  (endoplasmic reticulum)
   Genes: ELOVL1
   Evidence: PMID 10970790

304. RE3122R, EC 1.2.1.48
   3(S)-hydroxy-docosa-7,10,13,16,19-all-cis-pentaenoyl-CoA ⇌ H2O + 2-trans-7,10,13,16,19-all-cis-docosahexaenoyl-CoA  (endoplasmic reticulum)
   Genes: ELOVL1
   Evidence: PMID 10970790

305. RE3119R, EC 1.14.11.18
   H+ + NADPH + 2-trans-7,10,13,16,19-all-cis-docosahexaenoyl-CoA ⇌ (7Z,10Z,13Z,16Z,19Z)-docosapentaenoyl-CoA + NADP+  (endoplasmic reticulum)
   Genes: ELOVL1
   Evidence: PMID 10970790

306. RE3147C
   (4Z,7Z,10Z,13Z,16Z,19Z)-docosahexaenoyl-CoA + 3 H+ + NADPH → (7Z,10Z,13Z,16Z)-docosatetraenoyl-CoA + NADP+  (cytosol)
   Evidence: PMID 10970790 Closed in the default model.

307. RE3148C
   (7Z,10Z,13Z,16Z)-docosatetraenoyl-CoA + malonyl-CoA → 3-oxo-tetracosa-9,12,15,18,21-all-cis-pentaenoyl-CoA + CO2 + CoA + H+  (cytosol)
   Genes: ELOVL5 or ELOVL4 or ELOVL6 or ELOVL2
   Evidence: PMID 10970790 Closed in the default model.

308. RE3147R
   (4Z,7Z,10Z,13Z,16Z,19Z)-docosahexaenoyl-CoA + 3 H+ + NADPH ⇌ (7Z,10Z,13Z,16Z)-docosatetraenoyl-CoA + NADP+  (endoplasmic reticulum)
   Genes: ELOVL1
   Evidence: PMID 10970790

309. RE3161R
   H+ + linoleoyl-CoA + malonyl-CoA → CO2 + CoA + 3-oxoeicosa-cis,cis-11,14-dienoyl-CoA  (endoplasmic reticulum)
   Genes: ELOVL5 or ELOVL1 or ELOVL6 or ELOVL2
   Evidence: PMID 10970790

310. RE3162R
   H+ + NADPH + 3-oxoeicosa-cis,cis-11,14-dienoyl-CoA ⇌ NADP+ + (3S)-hydroxy-eicosa-cis,cis-11,14-dienoyl-CoA  (endoplasmic reticulum)
   Genes: ELOVL1
   Evidence: PMID 10970790

311. RE3163R
   (3S)-hydroxy-eicosa-cis,cis-11,14-dienoyl-CoA ⇌ H2O + trans,cis,cis-2,11,14-eicosatrienoyl-CoA  (endoplasmic reticulum)
   Genes: ELOVL1
   Evidence: PMID 10970790

312. RE3164R
   H+ + NADPH + trans,cis,cis-2,11,14-eicosatrienoyl-CoA ⇌ (11Z,14Z)-eicosadienoyl-CoA + NADP+  (endoplasmic reticulum)
   Genes: ELOVL1
   Evidence: PMID 10970790

313. RE3165R
   dihomo-gamma-linolenoyl-CoA + H+ + malonyl-CoA → CO2 + CoA + 3-oxo-docosa-cis,cis,cis-10,13,16-trienoyl-CoA  (endoplasmic reticulum)
   Genes: ELOVL5 or ELOVL1 or ELOVL6 or ELOVL2
   Evidence: PMID 10970790

314. RE3166R, EC 6.2.1.3
   H+ + NADPH + 3-oxo-docosa-cis,cis,cis-10,13,16-trienoyl-CoA ⇌ NADP+ + 3(S)-hydroxy-10,13,16-all-cis-docosatrienoyl-CoA  (endoplasmic reticulum)
   Genes: ELOVL1
   Evidence: PMID 10970790

315. RE3167R, EC 1.3.1.70
   3(S)-hydroxy-10,13,16-all-cis-docosatrienoyl-CoA ⇌ H2O + trans,cis,cis,cis-2,10,13,16-docosatetraenoyl-CoA  (endoplasmic reticulum)
   Genes: ELOVL1
   Evidence: PMID 10970790

316. RE3168R, EC 2.3.1.16
   H+ + NADPH + trans,cis,cis,cis-2,10,13,16-docosatetraenoyl-CoA ⇌ 10,13,16-docosatrienoyl-CoA + NADP+  (endoplasmic reticulum)
   Genes: ELOVL1
   Evidence: PMID 10970790

317. Transport of 2-Methylcrotonoyl Coenzyme A into Cytosol
   tiglyl-CoA [mitochondria] ⇌ tiglyl-CoA [cytosol]
   Genes: DBI
   Evidence: PMID 20511713, 11859412, 16908521, 8001684

318. Transport of (R)-3-Hydroxybutanoyl Coenzyme A into Cytosol
   (R)-3-hydroxybutanoyl-CoA [mitochondria] ⇌ (R)-3-hydroxybutanoyl-CoA [cytosol]
   Genes: DBI
   Evidence: PMID 20511713, 11859412, 16908521, 8001684

319. Transport of Decenoyl Carnitine into Extra Cellular Space
   Decenoyl Carnitine [cytosol] → Decenoyl Carnitine [extracellular]
   Evidence: PMID 19720082 Closed in the default model.

320. Transport of Butyryl Carnitine into the Extra Cellular Space, EC 1.1.1.62
   O-butanoylcarnitine [cytosol] → O-butanoylcarnitine [extracellular]
   Evidence: PMID 19720082 Closed in the default model.

321. Transport of Octenoyl Carnitine into the Extra Cellular Space
   Octenoyl Carnitine [cytosol] → Octenoyl Carnitine [extracellular]
   Evidence: PMID 12828998 Closed in the default model.

322. Transport of Octanoyl Carnitine into the Extra Cellular Space
   L-octanoylcarnitine [cytosol] → L-octanoylcarnitine [extracellular]
   Evidence: PMID 19720082 Closed in the default model.

323. Transport of Decanoate (N-C10:0) into the E.R. by Diffusion
   decanoic acid [cytosol] ⇌ decanoic acid [endoplasmic reticulum]
   Evidence: PMID 20086080, 16829065, 19801636, 10446294

324. Fatty Acid Omega Oxidation (Mc10->W-Ohmc10), Endoplasmatic Reticulum
   H+ + NADPH + O2 + decanoic acid → H2O + NADP+ + W-Hydroxydecanoicacid  (endoplasmic reticulum)
   Genes: CYP4F2 and CYP4F3

325. Transport of W-Hydroxydecanoic Acid by Diffusion
   W-Hydroxydecanoicacid [endoplasmic reticulum] ⇌ W-Hydroxydecanoicacid [cytosol]
   Evidence: PMID 10331655, 11478366

326. Fatty Acid Omega Oxidation (W-Ohmc10->Dc10)
   H2O + 2 NAD+ + W-Hydroxydecanoicacid → 3 H+ + 2 NADH + Sebacicacid  (cytosol)
   Genes: ALDH3A2 and ADH5

327. Activation of Sebacic Acidd
   ATP + CoA + Sebacicacid → AMP + PPi + Sebacoyl Coenzyme A  (cytosol)
   Evidence: PMID 16103133 Closed in the default model.

328. Transport of Dodecenoyl Carnitine into Extra Cellular Space
   Dodecenoyl Carnitine [cytosol] → Dodecenoyl Carnitine [extracellular]
   Evidence: PMID 20026021 Closed in the default model.

329. Transport of Decadienoyl Carnitine into the Extra Cellular Space
   Decadienoyl Carnitine [cytosol] → Decadienoyl Carnitine [extracellular]
   Evidence: PMID 21215187 Closed in the default model.

330. Absorption Or Uptake of 13-Docosenoic Acid into Cells
   ATP [cytosol] + cis-erucic acid [extracellular] + CoA [cytosol] → AMP [cytosol] + PPi [cytosol] + 13-Docosenoyl Coenzyme A [cytosol]
   Genes: SLC27A5 or SLC27A6 or SLC27A1 or SLC27A2 or SLC27A3 or SLC27A4
   Evidence: PMID 16868315, 17901542, 16357361, 17495600 Closed in the default model.

331. Transport of Docosanoic Acid by Diffusion
   behenic acid [cytosol] ⇌ behenic acid [endoplasmic reticulum]
   Evidence: PMID 10331655, 11478365

332. Fatty Acid Omega Oxidation by Hydroxylases (C22->C22Dc), Endoplasmatic Reticulum
   behenic acid + 2 H+ + 3 NADPH + 3 O2 → 4 H2O + 3 NADP+ + Docosanedioicacid  (endoplasmic reticulum)
   Genes: CYP4F2 and CYP4F3
   Evidence: PMID 15716582, 19783438 Closed in the default model.

333. Transport of Docosanedioic Acid by Diffusion
   Docosanedioicacid [endoplasmic reticulum] → Docosanedioicacid [cytosol]
   Evidence: PMID 10331655, 11478366 Closed in the default model.

334. Excretion of Docosanedioic Acid
   Docosanedioicacid [cytosol] ⇌ Docosanedioicacid [extracellular]
   Evidence: PMID 15716582

335. Fatty Acid Omega Oxidation (C22->W-Ohc22), Endoplasmatic Reticulum
   behenic acid + NADPH + O2 → H2O + NADP+ + W-Hydroxydocosanoicacid  (endoplasmic reticulum)
   Genes: CYP4F2 and CYP4F3
   Evidence: PMID 15716582, 19783438

336. Transport of W-Hydroxydocosanoic Acid by Diffusion
   W-Hydroxydocosanoicacid [endoplasmic reticulum] ⇌ W-Hydroxydocosanoicacid [cytosol]
   Evidence: PMID 10331655, 11478366

337. Fatty Acid Omega Oxidation (W-Ohc22->C22Dc)
   H2O + 2 NAD+ + W-Hydroxydocosanoicacid → 2 H+ + 2 NADH + Docosanedioicacid  (cytosol)
   Genes: ALDH3A2 and ADH5
   Evidence: PMID 15716582

338. Fatty Acid Beta Oxidation (C10:1->C8:0), Peroxisomal
   (2E)-decenoyl-CoA + CoA + H2O + NAD+ → acetyl-CoA + H+ + NADH + octanoyl-CoA  (peroxisome)
   Genes: ACAA1 and EHHADH and HSD17B4
   Evidence: PMID 20558530 Closed in the default model.

339. Fatty Acid Beta Xoidation (C12:1->C10), Peroxisomal
   (2E)-dodecenoyl-CoA + CoA + H2O + NAD+ → acetyl-CoA + decanoyl-CoA + H+ + NADH  (peroxisome)
   Genes: ACAA1 and EHHADH and HSD17B4
   Evidence: PMID 10709653, 11296696, 11330072, 16766224

340. Fatty Acid Alpha Oxidation (2-Hydroxyphytanoyl Coenzyme A) (NADP), Peroxisomal
   2-hydroxyphytanoyl-CoA + H2O + NADP+ → formyl-CoA + 2 H+ + NADPH + pristanic acid  (peroxisome)
   Genes: ALDH3A2 and HACL1
   Evidence: PMID 11356164, 8144536

341. Fatty Acid Alpha Oxidation (2-Hydroxyphytanoyl Coenzyme A) (NAD), Peroxisomal
   2-hydroxyphytanoyl-CoA + H2O + NAD+ → formyl-CoA + 2 H+ + NADH + pristanic acid  (peroxisome)
   Genes: ALDH3A2 and HACL1
   Evidence: PMID 11591435 Closed in the default model.

342. Fatty Acid Omega Oxidation (C16->W-Ohc16), Endoplasmatic Reticulum
   H+ + NADPH + O2 + palmitate → H2O + NADP+ + 16-hydroxyhexadecanoic acid  (endoplasmic reticulum)
   Genes: CYP4F2 and CYP4F3
   Evidence: PMID 4703570, 9827430, 15060085 Closed in the default model.

343. Transport of W-Hydroxypalmitic Acid by Diffusion
   16-hydroxyhexadecanoic acid [endoplasmic reticulum] → 16-hydroxyhexadecanoic acid [cytosol]
   Evidence: PMID 10331655, 11478366 Closed in the default model.

344. Fatty Acid Omega Oxidation (W-Ohc16->C16Dc)
   16-hydroxyhexadecanoic acid + H2O + 2 NAD+ → 3 H+ + 2 NADH + Hexadecanediocacid  (cytosol)
   Genes: ALDH3A2 and ADH5
   Evidence: PMID 15060085, 4062873

345. Transport of Hexadecanedioc Acid by Diffusion
   Hexadecanediocacid [cytosol] → Hexadecanediocacid [endoplasmic reticulum]
   Evidence: PMID 10331655, 11478366 Closed in the default model.

346. Fatty Acid Activation (C16Dc), Endoplasmatic Reticulum
   ATP + CoA + Hexadecanediocacid → AMP + PPi + Hexadecanedioyl Coenzyme A  (endoplasmic reticulum)
   Genes: ACSL5
   Evidence: PMID 15060085, 4062873 Closed in the default model.

347. Transport of Hexadecanedioyl Coa
   Hexadecanedioyl Coenzyme A [endoplasmic reticulum] ⇌ Hexadecanedioyl Coenzyme A [cytosol]
   Genes: DBI
   Evidence: PMID 20511713, 11859412, 16908521, 8001684

348. Transport of Hexadecanedioyl Coa
   Hexadecanedioyl Coenzyme A [endoplasmic reticulum] → Hexadecanedioyl Coenzyme A [peroxisome]
   Genes: DBI
   Evidence: PMID 20511713, 11859412, 16908521, 8001684

349. Fatty Acid Beta Oxidation (C16Dc->C14Dc), Peroxisomal
   CoA + H2O + NAD+ + O2 + Hexadecanedioyl Coenzyme A → acetyl-CoA + H+ + H2O2 + NADH + Tetradecanedioyl Coenzyme A  (peroxisome)
   Genes: ACAA1 and EHHADH and HSD17B4 and ACOX1
   Evidence: PMID 15060085, 9827430

350. Fatty Acid Beta Oxidation (C14Dc->C12Dc), Peroxisomal
   CoA + H2O + NAD+ + O2 + Tetradecanedioyl Coenzyme A → acetyl-CoA + H+ + H2O2 + NADH + Dodecanedioyl Coenzyme A  (peroxisome)
   Genes: ACAA1 and EHHADH and HSD17B4 and ACOX1
   Evidence: PMID 15060085, 9827430, 12651823

351. Thioesterification of Dodecanedioyl Coenzyme A for Release into Cytosol
   H2O + Dodecanedioyl Coenzyme A → CoA + H+ + Dodecanedioic Acid  (peroxisome)
   Genes: ACOT8
   Evidence: PMID 15007068, 18538142, 16141203

352. Transport of Dodecanedioic Acid by Diffusion
   Dodecanedioic Acid [peroxisome] ⇌ Dodecanedioic Acid [cytosol]
   Evidence: PMID 20086080, 16829065, 19801636, 10446294

353. Activation of Dodecanedioic Acid
   ATP + CoA + Dodecanedioic Acid → AMP + PPi + Dodecanedioyl Coenzyme A  (cytosol)
   Evidence: PMID 16103133

354. Fatty Acid Beta Oxidation (C12Dc->C10Dc), Peroxisomal
   CoA + H2O + NAD+ + O2 + Dodecanedioyl Coenzyme A → acetyl-CoA + H+ + H2O2 + NADH + Sebacoyl Coenzyme A  (peroxisome)
   Genes: ACAA1 and EHHADH and HSD17B4 and ACOX1
   Evidence: PMID 15060085, 9827430, 20543534

355. Fatty Acid Beta Oxidation (C10Dc->C8Dc)
   CoA + H2O + NAD+ + O2 + Sebacoyl Coenzyme A → acetyl-CoA + H+ + H2O2 + NADH + Suberyl Coenzyme A  (peroxisome)
   Genes: ACAA1 and EHHADH and HSD17B4 and ACOX1
   Evidence: PMID 15060085, 9827430

356. Fatty Acid Beta Oxidation (C8Dc->C6Dc), Peroxisomal
   CoA + H2O + NAD+ + O2 + Suberyl Coenzyme A → acetyl-CoA + H+ + H2O2 + NADH + Adipoyl Coenzyme A  (peroxisome)
   Genes: ACAA1 and EHHADH and HSD17B4 and ACOX1
   Evidence: PMID 15060085, 9827430

357. Production of Adipoyl Carnitine
   L-carnitine + Adipoyl Coenzyme A → CoA + Adipoyl Carnitine  (peroxisome)
   Genes: CROT
   Evidence: PMID 15060085, 18264800, 20560540 Closed in the default model.

358. Transport of Adipoyl Carnitine into Cytosol
   Adipoyl Carnitine [peroxisome] → Adipoyl Carnitine [cytosol]
   Genes: SLC25A20
   Evidence: PMID 18264800 Closed in the default model.

359. Thioesterification of Adipoyl Coenzyme A for Release into Cytosol
   H2O + Adipoyl Coenzyme A → CoA + H+ + Adipic Acid  (peroxisome)
   Genes: ACOT8
   Evidence: PMID 15007068, 18538142, 16141203

360. Transport into Cytosol (Diffusion)
   Adipic Acid [peroxisome] ⇌ Adipic Acid [cytosol]
   Evidence: PMID 20086080, 16829065, 19801636, 10446294

361. Activation of Adipic Acid for Formation of Adipoyl Carnitine
   ATP + CoA + Adipic Acid → AMP + PPi + Adipoyl Coenzyme A  (cytosol)
   Evidence: PMID 16103133 Closed in the default model.

362. Fatty Acid Beta Oxidation (C6Dc->C4Dc), Peroxisomal
   CoA + H2O + NAD+ + O2 + Adipoyl Coenzyme A → acetyl-CoA + H+ + H2O2 + NADH + succinyl-CoA  (peroxisome)
   Genes: ACAA1 and EHHADH and HSD17B4 and ACOX1
   Evidence: PMID 15060085, 9827430 Closed in the default model.

363. Production of Succinyl Carnitine
   L-carnitine + succinyl-CoA → CoA + Succinyl Carnitine  (peroxisome)
   Genes: CROT
   Evidence: PMID 15060085, 18264800, 20560540 Closed in the default model.

364. Transport of Succinyl Carnitine into Cytosol
   Succinyl Carnitine [peroxisome] → Succinyl Carnitine [cytosol]
   Genes: SLC25A20
   Evidence: PMID 18264800 Closed in the default model.

365. Thioesterification of Succinyl Coenzyme A for Release into Cytosol
   H2O + succinyl-CoA → CoA + H+ + succinate  (peroxisome)
   Genes: ACOT8 or ACOT4
   Evidence: PMID 15007068, 18538142, 16141203 Closed in the default model.

366. Formation of 3-Hydroxy-Adipoyl Coa, EC 1.3.3.6, 4.2.1.17
   H2O + O2 + Adipoyl Coenzyme A → H2O2 + 3-Hydroxy-Adipoyl Coenzyme A  (peroxisome)
   Genes: (EHHADH and ACOX1) or (ECH1 and ACOX1)
   Evidence: PMID 2739576 Closed in the default model.

367. Formation of 3-Hydroxy-Adipate
   H2O + 3-Hydroxy-Adipoyl Coenzyme A → CoA + H+ + 3-Hydroxy-Adipate  (peroxisome)
   Evidence: PMID 2739576 Closed in the default model.

368. Thioesterification of Suberyl Coenzyme A for Release into Cytosol
   H2O + Suberyl Coenzyme A → CoA + H+ + Suberic Acid  (peroxisome)
   Genes: ACOT8
   Evidence: PMID 15007068, 18538142, 16141203

369. Transport of Suberic Acid into Cytosol (Diffusion)
   Suberic Acid [peroxisome] ⇌ Suberic Acid [cytosol]
   Evidence: PMID 20086080, 16829065, 19801636, 10446294

370. Activation of Suberic Acid for Formation of Suberyl Carnitine
   ATP + CoA + Suberic Acid → AMP + PPi + Suberyl Coenzyme A  (cytosol)
   Evidence: PMID 16103133 Closed in the default model.

371. Production of Suberyl Carnitine
   L-carnitine + Suberyl Coenzyme A → CoA + Suberyl Carnitine  (peroxisome)
   Genes: CROT
   Evidence: PMID 15060085, 18264800, 20560540 Closed in the default model.

372. Transport of Suberyl Carnitine into Cytosol
   Suberyl Carnitine [peroxisome] → Suberyl Carnitine [cytosol]
   Genes: SLC25A20
   Evidence: PMID 18264800 Closed in the default model.

373. Formation of 3-Hydoxy-Suberyl Coa, EC 1.3.3.6, 4.2.1.17
   H2O + O2 + Suberyl Coenzyme A → H2O2 + 3-Hydoxy-Suberyl Coenzyme A  (peroxisome)
   Genes: (EHHADH and ACOX1) or (ECH1 and ACOX1) Closed in the default model.

374. Formation of 3-Hydoxy-Suberic Acid
   H2O + 3-Hydoxy-Suberyl Coenzyme A → CoA + H+ + 3-Hydoxy-Suberic Acid  (peroxisome) Closed in the default model.

375. Production of Sebacoyl Carnitine
   L-carnitine + Sebacoyl Coenzyme A → CoA + Sebacoyl Carnitine  (peroxisome)
   Genes: CROT
   Evidence: PMID 15060085, 18264800, 20560540 Closed in the default model.

376. Transport of Sebacoyl Carnitine into Cytosol
   Sebacoyl Carnitine [peroxisome] → Sebacoyl Carnitine [cytosol]
   Genes: SLC25A20
   Evidence: PMID 18264800 Closed in the default model.

377. Thioesterification of Sebacoylcoa for Release into Cytosol
   H2O + Sebacoyl Coenzyme A → CoA + H+ + Sebacicacid  (peroxisome)
   Genes: ACOT8
   Evidence: PMID 15007068, 18538142, 16141203 Closed in the default model.

378. Transport of Sebacic Acid into Cytosol (Diffusion)
   Sebacicacid [peroxisome] → Sebacicacid [cytosol]
   Evidence: PMID 20086080, 16829065, 19801636, 10446294 Closed in the default model.

379. Formation of 3-Hydroxy-Sebacoyl Coa, EC 1.3.3.6, 4.2.1.17
   H2O + O2 + Sebacoyl Coenzyme A → H2O2 + 3-Hydroxy-Sebacoyl Coenzyme A  (peroxisome)
   Genes: (EHHADH and ACOX1) or (ECH1 and ACOX1)
   Evidence: PMID 8295400, 14708889, 1444166 Closed in the default model.

380. Formation of 3-Hydroxy-Sebacic Acid
   H2O + 3-Hydroxy-Sebacoyl Coenzyme A → CoA + H+ + 3-Hydroxy-Sebacic Acid  (peroxisome)
   Evidence: PMID 8295400, 14708889, 1444166 Closed in the default model.

381. Production of Dodecanedioyl Carnitine
   L-carnitine + Dodecanedioyl Coenzyme A → CoA + Dodecanedioyl Carnitine  (peroxisome)
   Genes: CROT
   Evidence: PMID 15060085, 18264800, 20560540 Closed in the default model.

382. Transport of Dodecanedioyl Carnitine into Cytosol
   Dodecanedioyl Carnitine [peroxisome] → Dodecanedioyl Carnitine [cytosol]
   Genes: SLC25A20
   Evidence: PMID 18264800 Closed in the default model.

383. Fatty Acid Beta Oxidation (C17->C15), Mitochondrial
   CoA + FAD + H2O + heptadecanoyl-CoA + NAD+ → acetyl-CoA + FADH2 + H+ + NADH + pentadecanoyl-CoA  (mitochondria)
   Genes: ACADVL and HADHA and HADHB
   Evidence: PMID 18391478

384. Beta Oxidation of Long Chain Fatty Acid (Odd Chain), EC 1.3.99.3
   6 CoA + 6 FAD + 6 H2O + 6 NAD+ + pentadecanoyl-CoA → 6 acetyl-CoA + 6 FADH2 + 6 H+ + 6 NADH + propanoyl-CoA  (mitochondria)
   Genes: ACADM or ACADS
   Evidence: PMID 2565344 Closed in the default model.

385. Fatty Acid Beta Oxidation (C15->C13), Mitochondrial
   CoA + FAD + H2O + NAD+ + pentadecanoyl-CoA → acetyl-CoA + FADH2 + H+ + NADH + Tridecanoyl Coenzyme A  (mitochondria)
   Genes: ACADVL and HADHA and HADHB
   Evidence: PMID 18391478

386. Fatty Acid Beta Oxidation (C13->C11), Mitochondrial
   CoA + FAD + H2O + NAD+ + Tridecanoyl Coenzyme A → acetyl-CoA + FADH2 + H+ + NADH + Undecanoyl Coenzyme A  (mitochondria)
   Genes: ACADVL and HADHA and HADHB
   Evidence: PMID 18391478

387. Fatty Acid Beta Oxidation (C11->C9), Mitochondrial
   CoA + FAD + H2O + NAD+ + Undecanoyl Coenzyme A → acetyl-CoA + FADH2 + H+ + NADH + Nonanoyl Coenzyme A  (mitochondria)
   Genes: ACADM and ECHS1 and HADH and ACAA2
   Evidence: PMID 18391478

388. Fatty Acid Beta Oxidation (C9->C7), Mitochondrial
   CoA + FAD + H2O + NAD+ + Nonanoyl Coenzyme A → acetyl-CoA + FADH2 + H+ + NADH + Heptanoyl Coenzyme A  (mitochondria)
   Genes: ACADM and ECHS1 and HADH and ACAA2
   Evidence: PMID 18391478

389. Fatty Acid Beta Oxidation (C7->C5), Mitochondrial
   CoA + FAD + H2O + NAD+ + Heptanoyl Coenzyme A → acetyl-CoA + FADH2 + H+ + NADH + Pentanoyl Coenzyme A  (mitochondria)
   Genes: ACADM and ECHS1 and HADH and ACAA2
   Evidence: PMID 18391478

390. Fatty Acid Beta Oxidation (C5->C3), Mitochondrial
   CoA + FAD + H2O + NAD+ + Pentanoyl Coenzyme A → acetyl-CoA + FADH2 + H+ + NADH + propanoyl-CoA  (mitochondria)
   Genes: ACADS and ECHS1 and HADH and ACAA2
   Evidence: PMID 10200137

391. Fatty Acid Beta Oxidation (C18:2->C16:2), Mitochondrial
   CoA + FAD + H2O + linoleoyl-CoA + NAD+ → acetyl-CoA + FADH2 + H+ + NADH + 7,10-Hexadecadienoyl Coenzyme A  (mitochondria)
   Genes: ACADVL and HADHA and HADHB

392. Fatty Acid Beta Oxidation (C16:2->C14:2), Mitochondrial
   CoA + FAD + H2O + NAD+ + 7,10-Hexadecadienoyl Coenzyme A → acetyl-CoA + FADH2 + H+ + NADH + 5,8-Tetradecadienoyl Coenzyme A  (mitochondria)
   Genes: ACADVL and HADHA and HADHB
   Evidence: PMID 20195903, 20490924, 17143551

393. Fatty Acid Beta Oxidation (C18:2->C18:2Oh), Mitochondrial
   FAD + H2O + linoleoyl-CoA → FADH2 + 3-Hydroxyoctadecadienoyl Coenzyme A  (mitochondria)
   Genes: ACADVL and HADHA
   Evidence: PMID 9510849

394. Transport of 3-Hydroxyoctadecadienoyl Coenzyme A from Mitochondria into Cytosol
   3-Hydroxyoctadecadienoyl Coenzyme A [mitochondria] ⇌ 3-Hydroxyoctadecadienoyl Coenzyme A [cytosol]
   Genes: DBI
   Evidence: PMID 20511713, 11859412, 16908521, 8001684

395. Fatty Acid Beta Oxidation (C22:5->C22:6), Mitochondrial
   (4Z,7Z,10Z,13Z,16Z)-docosapentaenoyl-CoA + FAD → FADH2 + 2,4,7,10,13,16-Docosahexenoyl Coenzyme A  (mitochondria)
   Genes: ACADVL
   Evidence: PMID 17374501

396. Fatty Acid Beta Oxidation (C22:6->C22:5), Mitochondrial
   H+ + NADPH + 2,4,7,10,13,16-Docosahexenoyl Coenzyme A → NADP+ + 3,7,10,13,16-Docosapentenoyl Coenzyme A  (mitochondria)
   Genes: DECR1
   Evidence: PMID 7818482

397. Isomerization (C22:5), Mitochondrial
   3,7,10,13,16-Docosapentenoyl Coenzyme A → 2,7,10,13,16-Docosapentenoyl Coenzyme A  (mitochondria)
   Genes: ECI1
   Evidence: PMID 15351645

398. Fatty Acid Beta Oxidation (C22:5->C20:4), Mitochondrial
   CoA + H2O + NAD+ + 2,7,10,13,16-Docosapentenoyl Coenzyme A → acetyl-CoA + H+ + NADH + 5,8,11,14-Eicosatetraenoyl Coenzyme A  (mitochondria)
   Genes: HADHA and HADHB
   Evidence: PMID 20195903, 20490924, 17143551

399. Fatty Acid Beta Oxidation (C20:4->C18:4), Mitochondrial
   CoA + FAD + H2O + NAD+ + 5,8,11,14-Eicosatetraenoyl Coenzyme A → acetyl-CoA + FADH2 + H+ + NADH + 3,6,9,12-Octadecatetraenoyl Coenzyme A  (mitochondria)
   Genes: ACADVL and HADHA and HADHB
   Evidence: PMID 20195903, 20490924, 17143551

400. Isomerization of (C18:4), Mitochondrial
   3,6,9,12-Octadecatetraenoyl Coenzyme A → 2,6,9,12-Octadecatetraenoyl Coenzyme A  (mitochondria)
   Genes: ECI1
   Evidence: PMID 15351645

401. Fatty Acid Beta Oxidation (C18:4->C16:3), Mitochondrial
   CoA + H2O + NAD+ + 2,6,9,12-Octadecatetraenoyl Coenzyme A → acetyl-CoA + H+ + NADH + 4,7,10-Hexadecatrienoyl Coenzyme A  (mitochondria)
   Genes: HADHA and HADHB
   Evidence: PMID 20195903, 20490924, 17143551

402. Fatty Acid Beta Oxidation (C22:6->C22:7), Mitochondrial
   (4Z,7Z,10Z,13Z,16Z,19Z)-docosahexaenoyl-CoA + FAD → FADH2 + 2,4,7,10,13,16,19-Docosaheptenoyl Coenzyme A  (mitochondria)
   Genes: ACADVL
   Evidence: PMID 17374501

403. Fatty Acid Beta Oxidation (C22:7->C22:6), Mitochondrial
   H+ + NADPH + 2,4,7,10,13,16,19-Docosaheptenoyl Coenzyme A → NADP+ + 3,7,10,13,16,19-Docosahexenoyl Coenzyme A  (mitochondria)
   Genes: DECR1
   Evidence: PMID 7818482

404. Isomerization (C22:6), Mitochondrial
   3,7,10,13,16,19-Docosahexenoyl Coenzyme A → 2,7,10,13,16,19-Docosahexenoyl Coenzyme A  (mitochondria)
   Genes: ECI1
   Evidence: PMID 15351645

405. Fatty Acid Beta Oxidation (C22:6->C20:5), Mitochondrial
   CoA + H2O + NAD+ + 2,7,10,13,16,19-Docosahexenoyl Coenzyme A → acetyl-CoA + H+ + NADH + 5,8,11,14,17-Eicosapentenoyl Coenzyme A  (mitochondria)
   Genes: ACADVL and HADHA and HADHB
   Evidence: PMID 20195903, 20490924, 17143551

406. Fatty Acid Beta Oxidation (C20:5->C18:5), Mitochondrial
   CoA + FAD + H2O + NAD+ + 5,8,11,14,17-Eicosapentenoyl Coenzyme A → acetyl-CoA + FADH2 + H+ + NADH + 3,6,9,12,15-Octadecapentenoyl Coenzyme A  (mitochondria)
   Genes: ACADVL and HADHA and HADHB
   Evidence: PMID 20195903, 20490924, 17143551

407. Isomerization (C18:5), Mitochondrial
   3,6,9,12,15-Octadecapentenoyl Coenzyme A → 2,6,9,12,15-Octadecapentenoyl Coenzyme A  (mitochondria)
   Genes: ECI1
   Evidence: PMID 15351645

408. Fatty Acid Beta Oxidation (C18:5->C16:4), Mitochondrial
   CoA + H2O + NAD+ + 2,6,9,12,15-Octadecapentenoyl Coenzyme A → acetyl-CoA + H+ + NADH + 4,7,10,13-Hexadecatetraenoyl Coenzyme A  (mitochondria)
   Genes: ACADVL and HADHA and HADHB
   Evidence: PMID 20195903, 20490924, 17143551

409. Hydrolysis of 5, 8, 11, 14, 17-Eicosapentenoylcoa to 5, 8, 11, 14, 17-Eicosapentenoic Acid, EC 3.1.2.2
   H2O + 5,8,11,14,17-Eicosapentenoyl Coenzyme A → CoA + H+ + 5,8,11,14,17-Eicosapentenoic Acid  (mitochondria)
   Genes: ACOT7 or ACOT8 or ACOT13 or ACOT2
   Evidence: PMID 11755680 Closed in the default model.

410. Fatty Acid Beta Oxidation (C24:1->C22:1), Peroxisomal
   (15Z)-tetracosenoyl-CoA + CoA + H2O + NAD+ + O2 → acetyl-CoA + H+ + H2O2 + NADH + 13-Docosenoyl Coenzyme A  (peroxisome)
   Genes: ACAA1 and EHHADH and HSD17B4 and ACOX1
   Evidence: PMID 20626744 Closed in the default model.

411. Fatty Acid Beta Oxidation (C22:1->C20:1), Peroxisomal
   CoA + H2O + NAD+ + O2 + 13-Docosenoyl Coenzyme A → acetyl-CoA + H+ + H2O2 + NADH + 11-Eicosenoyl Coenzyme A  (peroxisome)
   Genes: ACAA1 and EHHADH and HSD17B4 and ACOX1
   Evidence: PMID 20626744 Closed in the default model.

412. Fatty Acid Beta Xoidation (C20:1->C18:1), Peroxisomal
   CoA + H2O + NAD+ + O2 + 11-Eicosenoyl Coenzyme A → acetyl-CoA + H+ + H2O2 + NADH + 9-Octadecenoyl Coenzyme A  (peroxisome)
   Genes: ACAA1 and EHHADH and HSD17B4 and ACOX1
   Evidence: PMID 20626744, 3821403 Closed in the default model.

413. Fatty Acid Beta Xoidation (C18:1->C16:1), Peroxisomal
   CoA + H2O + NAD+ + O2 + 9-Octadecenoyl Coenzyme A → acetyl-CoA + H+ + H2O2 + NADH + 7-Hexadecenoyl Coenzyme A  (peroxisome)
   Genes: ACAA1 and EHHADH and HSD17B4 and ACOX1
   Evidence: PMID 10709653, 11296696, 11330072, 16766224, 3821403 Closed in the default model.

414. Fatty Acid Beta Xoidation (C16:1->C14:1), Peroxisomal
   CoA + H2O + NAD+ + O2 + 7-Hexadecenoyl Coenzyme A → acetyl-CoA + H+ + H2O2 + NADH + 5-Tetradecenoyl Coenzyme A  (peroxisome)
   Genes: ACAA1 and EHHADH and HSD17B4 and ACOX1
   Evidence: PMID 10709653, 11296696, 11330072, 16766224 Closed in the default model.

415. Fatty Acid Beta Xoidation (C14:1->C12:1), Peroxisomal
   CoA + H2O + NAD+ + O2 + 5-Tetradecenoyl Coenzyme A → (3Z)-dodecenoyl-CoA + acetyl-CoA + H+ + H2O2 + NADH  (peroxisome)
   Genes: ACAA1 and EHHADH and HSD17B4 and ACOX1
   Evidence: PMID 10709653, 11296696, 11330072, 16766224 Closed in the default model.

416. Fatty Acid Beta Oxidation (C5->C5Oh), Mitochondrial
   3-methylcrotonyl-CoA + H2O → 3-Hydroxyisovaleryl Coenzyme A  (mitochondria)
   Evidence: PMID 8582058

417. Transport of 3-Hydroxyisovalerylcoa from Mitochondria into the Cytosol
   3-Hydroxyisovaleryl Coenzyme A [mitochondria] ⇌ 3-Hydroxyisovaleryl Coenzyme A [cytosol]
   Genes: DBI
   Evidence: PMID 20511713, 11859412, 16908521, 8001684

418. Fatty Acid Beta Oxidation Trans (C18:2->C16:2), Mitochondrial
   (6Z,9Z)-octadecadienoyl-CoA + CoA + FAD + H2O + NAD+ → acetyl-CoA + FADH2 + H+ + NADH + Trans7,10-Hexadecadienoyl Coenzyme A  (mitochondria)
   Genes: ACADVL and HADHA and HADHB
   Evidence: PMID 20195903, 20490924, 17143551

419. Fatty Acid Beta Oxidation (C16:2->C16:2Oh), Mitochondrial
   FAD + H2O + Trans7,10-Hexadecadienoyl Coenzyme A → FADH2 + 3-Hydroxy Trans7,10-Hexadecadienoyl Coenzyme A  (mitochondria)
   Genes: ACADVL and HADHA
   Evidence: PMID 21281499

420. Transport of 3-Hydroxy Trans7, 10-Hexadecadienoylcoa from Mitochondria into Cytosol
   3-Hydroxy Trans7,10-Hexadecadienoyl Coenzyme A [mitochondria] ⇌ 3-Hydroxy Trans7,10-Hexadecadienoyl Coenzyme A [cytosol]
   Genes: DBI
   Evidence: PMID 20511713, 11859412, 16908521, 8001684

421. Fatty Acid Beta Oxidation Trans (C16:2->C14:2), Mitochondrial
   CoA + FAD + H2O + NAD+ + Trans7,10-Hexadecadienoyl Coenzyme A → acetyl-CoA + FADH2 + H+ + NADH + Trans5,8Tetradecadienoyl Coenzyme A  (mitochondria)
   Genes: ACADVL and HADHA and HADHB
   Evidence: PMID 20195903, 20490924, 17143551

422. Fatty Acid Beta Oxidation (C14:2->C14:2Oh), Mitochondrial
   FAD + H2O + Trans5,8Tetradecadienoyl Coenzyme A → FADH2 + 3-Hydroxy Trans5,8Tetradecadienoyl Coenzyme A  (mitochondria)
   Genes: ACADVL and HADHA
   Evidence: PMID 21281499

423. Transport of 3-Hydroxytetradeca Dienoyl Coenzyme A from Mitochondria into Cytosol
   3-Hydroxy Trans5,8Tetradecadienoyl Coenzyme A [mitochondria] ⇌ 3-Hydroxy Trans5,8Tetradecadienoyl Coenzyme A [cytosol]
   Genes: DBI
   Evidence: PMID 20511713, 11859412, 16908521, 8001684

424. Fatty Acid Beta Oxidation Trans (C14:2->C12:2), Mitochondrial
   CoA + FAD + H2O + NAD+ + Trans5,8Tetradecadienoyl Coenzyme A → acetyl-CoA + FADH2 + H+ + NADH + Trans3,6Dodecadienoyl Coenzyme A  (mitochondria)
   Genes: ACADVL and HADHA and HADHB
   Evidence: PMID 20195903, 20490924, 17143551

425. Isomerization Trans (C12:2), Mitochondrial
   Trans3,6Dodecadienoyl Coenzyme A → Trans2,6Dodecadienoyl Coenzyme A  (mitochondria)
   Genes: ECI1
   Evidence: PMID 15351645

426. Fatty Acid Beta Oxidation Trans (C12:2->C10:1), Mitochondrial
   CoA + H2O + NAD+ + Trans2,6Dodecadienoyl Coenzyme A → acetyl-CoA + H+ + NADH + Trans4Decenoyl Coenzyme A  (mitochondria)
   Genes: ECHS1 and HADH and ACAA2
   Evidence: PMID 20195903, 20490924, 17143551

427. Fatty Acid Beta Oxidation Trans (C10:1->C10:2), Mitochondrial
   FAD + Trans4Decenoyl Coenzyme A → FADH2 + Cis2Trans4Decadienoyl Coenzyme A  (mitochondria)
   Genes: ACADM
   Evidence: PMID 15337167

428. Fatty Acid Beta Oxidation Trans (C10:2->C10:1), Mitochondrial
   H+ + NADPH + Cis2Trans4Decadienoyl Coenzyme A → NADP+ + trans-3-decenoyl-CoA  (mitochondria)
   Genes: DECR1
   Evidence: PMID 7818482

429. Hydrolysis of Trans7, 10-Hexadecadienoylcoa to 7Z, 10Z-Hexadecadienoic Acid, EC 3.1.2.2
   H2O + Trans7,10-Hexadecadienoyl Coenzyme A → CoA + H+ + 7Z,10Z-Hexadecadienoic Acid  (mitochondria)
   Genes: ACOT7 or ACOT8 or ACOT13 or ACOT2
   Evidence: PMID 11755680 Closed in the default model.

430. Transport of Glutaryl Coenzyme A from Mitochondria into Cytosol
   glutaryl-CoA [mitochondria] ⇌ glutaryl-CoA [cytosol]
   Genes: DBI
   Evidence: PMID 20511713, 11859412, 16908521, 8001684

431. Transport of Isovaleryl Coenzyme A from Mitochondria into Cytosol
   isovaleryl-CoA [mitochondria] → isovaleryl-CoA [cytosol]
   Genes: DBI
   Evidence: PMID 20511713, 11859412, 16908521, 8001684

432. Uptake of Vaccenic Acid
   ATP [cytosol] + cis-vaccenic acid [extracellular] + CoA [cytosol] → AMP [cytosol] + PPi [cytosol] + 11-Octadecenoyl Coenzyme A [cytosol]
   Genes: SLC27A5 or SLC27A6 or SLC27A1 or SLC27A2 or SLC27A3 or SLC27A4
   Evidence: PMID 16868315, 17901542, 16357361, 17495600 Closed in the default model.

433. Transport of 3-Hydroxy-Octadecenoyl Carnitine into Extra Cellular Space
   3-Hydroxy-Octadecenoyl Carnitine [cytosol] → 3-Hydroxy-Octadecenoyl Carnitine [extracellular]
   Evidence: PMID 19720082 Closed in the default model.

434. Activation of Succinate
   ATP + CoA + succinate → AMP + PPi + succinyl-CoA  (cytosol)
   Evidence: PMID 16103133 Closed in the default model.

435. Transport of Myristoyl Carnitine into Extra Cellular Space
   tetradecenoylcarnitine(5) [cytosol] → tetradecenoylcarnitine(5) [extracellular]
   Evidence: PMID 19720082 Closed in the default model.

436. Transport of Tetradecenoyl Carnitine into Extra Cellular Space
   Tetradecenoyl Carnitine [cytosol] → Tetradecenoyl Carnitine [extracellular]
   Evidence: PMID 19720082 Closed in the default model.

437. Acylcoa Hydrolase, Cis, Cis-11, 14-Eicosadienoyl Coenzyme A, EC 3.1.2.2
   (11Z,14Z)-eicosadienoyl-CoA + H2O → CoA + H+ + Cis,Cis-11,14-Eicosadienoic Acid  (cytosol)

438. Acylcoa Hydrolase, Cytosolic, EC 3.1.2.2
   H2O + hexanoyl-CoA → CoA + H+ + Hexanoate (N-C6:0)  (cytosol) Closed in the default model.

439. Hydrolysis of Tetradecadienoyl Coenzyme A to Cis-5, 8-Tetradecadienoic Acid, EC 3.1.2.2
   H2O + Tetradecadienoyl Coenzyme A → CoA + H+ + Cia-5,8, Tetradecadienoic Acid  (cytosol) Closed in the default model.

440. Hydrolysis of Fatty Acyl Coenzyme A (14:1)
   H2O + Tetradecenoyl Coenzyme A (N-C14:1) → (9E)-tetradecenoic acid + CoA + H+  (cytosol)
   Genes: ACOT1 Closed in the default model.

441. Formation of Hexanoic Acid
   H2O + hexanoyl-CoA → CoA + H+ + hexanoic acid  (cytosol)
   Evidence: PMID 8371066 Closed in the default model.

442. Formation of 5-Hydroxy-Hexanoate
   H+ + hexanoic acid + NADPH + O2 → H2O + NADP+ + 5-Hydroxyhexanoic Acid  (cytosol)
   Evidence: PMID 8371066 Closed in the default model.

443. Formation of 7-Hydroxy-Octanoate
   H+ + NADPH + O2 + octanoic acid → H2O + NADP+ + 7-Hydroxy-Octanoate  (cytosol)
   Evidence: PMID 8799296, 2094705 Closed in the default model.

444. Formation of Ethylmalonyl Coa
   butyryl-CoA + CO2 → H+ + Ethylmalonyl Coenzyme A  (cytosol)
   Evidence: PMID 500826, 8283379, 22133302, 8725270 Closed in the default model.

445. Formation of Ethylmalonic Acid
   H2O + Ethylmalonyl Coenzyme A → CoA + H+ + Ethylmalonic Acid  (cytosol)
   Evidence: PMID 500826, 8283379, 22133302, 8725270 Closed in the default model.

446. Formation of Methyl-Succinyl Coa, EC 1.1.1.27
   Ethylmalonyl Coenzyme A → Methyl-Succinyl Coenzyme A  (cytosol)
   Evidence: PMID 8799296, 2094705 Closed in the default model.

447. Formation of Methyl-Succinate
   H2O + Methyl-Succinyl Coenzyme A → CoA + H+ + Methyl-Succinate  (cytosol)
   Evidence: PMID 8799296, 2094705 Closed in the default model.

448. Dehydrogenation of Heptadecanoyl Coa, EC 1.3.8.8
   FAD + heptadecanoyl-CoA → FADH2 + Trans-Delta-2-Heptadecanoyl Coenzyme A  (mitochondria)
   Genes: ACADL Closed in the default model.

449. Hydrolysis of Heptadecenoyl Coa, EC 3.1.2.2
   H2O + Trans-Delta-2-Heptadecanoyl Coenzyme A → CoA + H+ + Trans-Delta-2-Heptadecanoic Acid  (mitochondria)
   Genes: ACOT7 or ACOT8 or ACOT13 or ACOT2
   Evidence: PMID 11755680 Closed in the default model.

450. Hydrolysis of Trans, Cis, Cis-2, 11, 14-Eicosatrienoyl Coenzyme A to Trans, Cis, Cis-2, 11, 14-Eicosatrienoic Acid, EC 3.1.2.2
   H2O + trans,cis,cis-2,11,14-eicosatrienoyl-CoA → CoA + H+ + Trans,Cis,Cis-2,11,14-Eicosatrienoic Acid  (cytosol)
   Genes: ACOT7 or ACOT13 or ACOT11 or ACOT1
   Evidence: PMID 11755680 Closed in the default model.

451. Electron Transfer Flavoprotein
   FADH2 + Electron Transfer Flavoprotein Oxidized → FAD + Electron Transfer Flavoprotein Reduced  (mitochondria)
   Genes: ETFB and ETFA
   Evidence: PMID 3170610, 7601336

452. Electron Transfer Flavoprotein-Ubiquinone Oxidoreductase, EC 1.5.5.1
   ubiquinone + Electron Transfer Flavoprotein Reduced → ubiquinol + Electron Transfer Flavoprotein Oxidized  (mitochondria)
   Genes: ETFDH
   Evidence: PMID 10444348, 12049629

453. Peroxisomal Acyl Coenzyme A Thioesterase
   H2O + phytanoyl-CoA → CoA + H+ + Phytanate  (peroxisome)
   Genes: ACOT2
   Evidence: PMID 10944470 Closed in the default model.

454. Fatty Acid Activation (C16Br), Peroxisomal
   ATP + CoA + Phytanate → AMP + phytanoyl-CoA + PPi  (peroxisome)
   Genes: SLC27A2
   Evidence: PMID 11591435 Closed in the default model.

Boundary reactions, extracellular, both ways: Cis,Cis-11,14-Eicosadienoic Acid.